Phosphatidylcholine Biosynthesis PC(16:1(9Z)/18:3(6Z,9Z,12Z)) (SMP0086847, PW087866)

Organism: Rattus norvegicus
Category: Metabolite Pathway / Metabolic
Propagated by homology from PW015212

Reactions:
1. PS(16:1(9Z)/18:3(6Z,9Z,12Z)) => Carbon dioxide + PE(16:1(9Z)/18:3(6Z,9Z,12Z)); enzyme: Phosphatidylserine decarboxylase proenzyme, mitochondrial (Pisd)
2. Transport: PE(16:1(9Z)/18:3(6Z,9Z,12Z)) [Endoplasmic Reticulum Membrane] => PE(16:1(9Z)/18:3(6Z,9Z,12Z)) [Mitochondrial membrane]
3. Transport: PE(16:1(9Z)/18:3(6Z,9Z,12Z)) [Mitochondrial Inner Membrane] => PE(16:1(9Z)/18:3(6Z,9Z,12Z)) [Mitochondrial membrane]
4. PE(16:1(9Z)/18:3(6Z,9Z,12Z)) + S-Adenosylmethionine => S-Adenosylhomocysteine + PE-NMe(16:1(9Z)/18:3(6Z,9Z,12Z)); enzyme: Phosphatidylethanolamine N-methyltransferase (Pemt)
5. PE-NMe(16:1(9Z)/18:3(6Z,9Z,12Z)) + S-Adenosylmethionine => S-Adenosylhomocysteine + PE-NMe2(16:1(9Z)/18:3(6Z,9Z,12Z)); enzyme: Phosphatidylethanolamine N-methyltransferase (Pemt); EC 2.1.1.71
6. PE-NMe2(16:1(9Z)/18:3(6Z,9Z,12Z)) + S-Adenosylmethionine => S-Adenosylhomocysteine + PC(16:1(9Z)/18:3(6Z,9Z,12Z)); enzyme: Phosphatidylethanolamine N-methyltransferase (Pemt); EC 2.1.1.71
7. Transport: PC(16:1(9Z)/18:3(6Z,9Z,12Z)) [Endoplasmic Reticulum Membrane] => PC(16:1(9Z)/18:3(6Z,9Z,12Z)) [Mitochondrial membrane]
8. Ethanolamine + Adenosine triphosphate => Adenosine diphosphate + Hydrogen Ion + O-Phosphoethanolamine; enzyme: Choline/ethanolamine kinase (Chka); EC 2.7.1.82
9. Cytidine triphosphate + O-Phosphoethanolamine => CDP-Ethanolamine + Pyrophosphate; enzyme: Ethanolamine-phosphate cytidylyltransferase (Pcyt2); EC 2.7.7.14
10. CDP-Ethanolamine + DG(16:1(9Z)/18:3(6Z,9Z,12Z)/0:0) => Cytidine monophosphate + PE(16:1(9Z)/18:3(6Z,9Z,12Z)); enzyme: Cholinephosphotransferase 1 (Chpt1)
11. Choline + Adenosine triphosphate => Adenosine diphosphate + Phosphorylcholine; enzyme: Choline/ethanolamine kinase (Chka)
12. Cytidine triphosphate + Phosphorylcholine => CDP-Choline + Pyrophosphate; enzyme: Choline-phosphate cytidylyltransferase (Pcyt1a); EC 2.7.7.15
13. CDP-Choline + DG(16:1(9Z)/18:3(6Z,9Z,12Z)/0:0) => Cytidine monophosphate + Hydrogen Ion + PC(16:1(9Z)/18:3(6Z,9Z,12Z)); enzyme: Cholinephosphotransferase 1 (Chpt1)

Proteins:
Phosphatidylethanolamine N-methyltransferase (Pemt, Q08388); Phosphatidylserine decarboxylase proenzyme, mitochondrial (Pisd, D3ZAW2); Choline-phosphate cytidylyltransferase A (Pcyt1a, P19836); Ethanolamine-phosphate cytidylyltransferase (Pcyt2, O88637); Choline kinase alpha (Chka, Q01134); Cholinephosphotransferase 1 (Chpt1, Q66H21)

Metabolites:
Adenosine diphosphate; Adenosine triphosphate; CDP-Choline; CDP-Ethanolamine; Carbon dioxide; Choline; Cytidine monophosphate; Cytidine triphosphate; DG(16:1(9Z)/18:3(6Z,9Z,12Z)/0:0); Ethanolamine; Hydrogen Ion; O-Phosphoethanolamine; PC(16:1(9Z)/18:3(6Z,9Z,12Z)); PE(16:1(9Z)/18:3(6Z,9Z,12Z)); PE-NMe(16:1(9Z)/18:3(6Z,9Z,12Z)); PE-NMe2(16:1(9Z)/18:3(6Z,9Z,12Z)); PS(16:1(9Z)/18:3(6Z,9Z,12Z)); Phosphorylcholine; Pyrophosphate; S-Adenosylhomocysteine; S-Adenosylmethionine

Description:
Phosphatidylcholines (PC) are a class of phospholipids that incorporate a phosphocholine headgroup into a diacylglycerol backbone. They are the most abundant phospholipid in eukaryotic cell membranes and has both structural and signalling roles. In eukaryotes, there exist two phosphatidylcholine biosynthesis pathways: the Kennedy pathway and the methylation pathway. The Kennedy pathway begins with the direct phosphorylation of free choline into phosphocholine followed by conversion into CDP-choline and subsequently phosphatidylcholine. It is the major synthesis route in animals. The methylation pathway involves the 3 successive methylations of phosphatidylethanolamine to form phosphatidylcholine. The first reaction of the Kennedy pathway involves the cytosol-localized enzyme choline/ethanolamine kinase catalyzing the conversion of choline into phosphocholine. Second, choline-phosphate cytidylyltransferase, localized to the endoplasmic reticulum membrane, catalyzes the conversion of phosphocholine to CDP-choline. Last, choline/ethanolaminephosphotransferase catalyzes phosphatidylcholine biosynthesis from CDP-choline. It requires either magnesium or manganese ions as cofactors. A parallel Kennedy pathway forms phosphatidylethanolamine from ethanolamine - the only difference being a different enzyme, ethanolamine-phosphate cytidylyltransferase, catalyzing the second step. Phosphatidylethanolamine is also synthesized from phosphatidylserine in the mitochondrial membrane by phosphatidylserine decarboxylase. Phosphatidylethanolamine funnels into the methylation pathway in which phosphatidylethanolamine N-methyltransferase (PEMT) then catalyzes three sequential N-methylation steps to convert phosphatidylethanolamine to phosphatidylcholine. PEMT uses S-adenosyl-L-methionine as a methyl donor.

References:
PMID 10493918, PMID 15489334, PMID 22673903, PMID 2166941, PMID 8381041